Cardiolipin Biosynthesis CL(11:0/16:0/20:0/i-22:0) (SMP0259131)

Organism: Mus musculus
Category: Metabolite Pathway / Metabolic

Summary:
Cardiolipin (CL) is an important component of the inner mitochondrial membrane where it constitutes about 20% of the total lipid composition. It is essential for the optimal function of numerous enzymes that are involved in mitochondrial energy metabolism (Wikipedia). Cardiolipin biosynthesis occurs mainly in the mitochondria, but there also exists an alternative synthesis route for CDP-diacylglycerol that takes place in the endoplasmic reticulum. This second route may supplement this pathway. All membrane-localized enzymes are coloured dark green in the image. First, dihydroxyacetone phosphate (or glycerone phosphate) from glycolysis is used by the cytosolic enzyme glycerol-3-phosphate dehydrogenase [NAD(+)] to synthesize sn-glycerol 3-phosphate. Second, the mitochondrial outer membrane enzyme glycerol-3-phosphate acyltransferase esterifies an acyl-group to the sn-1 position of sn-glycerol 3-phosphate to form 1-acyl-sn-glycerol 3-phosphate (lysophosphatidic acid or LPA). Third, the enzyme 1-acyl-sn-glycerol-3-phosphate acyltransferase converts LPA into phosphatidic acid (PA or 1,2-diacyl-sn-glycerol 3-phosphate) by esterifying an acyl-group to the sn-2 position of the glycerol backbone. PA is then transferred to the inner mitochondrial membrane to continue cardiolipin synthesis. Fourth, magnesium-dependent phosphatidate cytidylyltransferase catalyzes the conversion of PA into CDP-diacylglycerol. Fifth, CDP-diacylglycerol--glycerol-3-phosphate 3-phosphatidyltransferase synthesizes phosphatidylglycerophosphate (PGP). Sixth, phosphatidylglycerophosphatase and protein-tyrosine phosphatase dephosphorylates PGP to form phosphatidylglycerol (PG). Last, cardiolipin synthase catalyzes the synthesis of cardiolipin by transferring a phosphatidyl group from a second CDP-diacylglycerol to PG. It requires a divalent metal cation cofactor.

References:
PMID 3027100, PMID 3755721, PMID 3015943, PMID 1721057, PMID 16682971, PMID 16141072